One subsystem of Path2Models BMID000000142280, a genome-scale metabolic model of Chlamydia trachomatis Ia/SotonIa3: 1 reaction and 1 gene.
The model assigns no subsystems; reactions are grouped by the KEGG pathway of their KEGG reaction, so a group may be only a fragment of its pathway. Arrows are two-way because the pipeline did not curate directions.

1. delta2-isopentenyl-diphosphate:tRNA isopentenyltransferase, EC 2.5.1.75, 2.5.1.8
   Dimethylallyl diphosphate + polynucleotide ⇌ diphosphate(3-) + tRNA containing 6-isopentenyladenosine  (intracellular)
   Genes: SOTONIA3_00822
   KEGG R01122

Subsystem: Zeatin biosynthesis